One subsystem of Lactobacillus casei DSM 20011 = JCM 1134 (Tjmoutinho/Lactobacillus), a genome-scale metabolic model of Lacticaseibacillus casei DSM 20011 = JCM 1134 = ATCC 393: 52 reactions and 39 genes.
The model file names no subsystems; reactions are grouped by the subsystem or pathway that their identifiers have in BiGG, VMH, KEGG or MetaCyc, so a group may be only a fragment of its pathway.

1. ATP phosphohydrolase (protein-secreting), EC 3.6.1.15, 3.6.1.3, 3.6.1.5
   H2O + ATP => ADP + Phosphate + H+  (cytosol)
   Genes: 1423732_._4_._peg_._1167 or 1423732_._4_._peg_._2055

2. guanosine-3',5'-bis(diphosphate) 3'-diphosphohydrolase, EC 3.1.7.2
   H2O + Guanosine 3',5'-bis(diphosphate) => PPi + GDP  (cytosol)
   Genes: 1423732_._4_._peg_._836

3. ATP:AMP phosphotransferase, EC 2.7.4.3
   ATP + AMP + H+ <=> 2 ADP  (cytosol)
   Genes: 1423732_._4_._peg_._775

4. 2'-Deoxyguanosine 5'-triphosphate:oxydized-thioredoxin 2'-oxidoreductase, EC 1.17.4.2
   GTP + trdrd => H2O + dGTP + trdox  (cytosol)
   Genes: 1423732_._4_._peg_._1230

5. ATP:dGDP phosphotransferase, EC 2.7.4.6
   ATP + dGDP <=> ADP + dGTP  (cytosol)
   Genes: 1423732_._4_._peg_._1844

6. ATP:deoxyguanosine 5'-phosphotransferase, EC 2.7.1.113
   ATP + Deoxyguanosine <=> ADP + H+ + dGMP  (cytosol)
   Genes: (1423732_._4_._peg_._1672 and 1423732_._4_._peg_._1672) or 1423732_._4_._peg_._1672

7. ATP:(d)GMP phosphotransferase, EC 2.7.4.12, 2.7.4.8
   ATP + H+ + dGMP <=> ADP + dGDP  (cytosol)
   Genes: 1423732_._4_._peg_._929 or 1423732_._4_._peg_._929

8. 5-phosphoribosylamine:diphosphate phospho-alpha-D-ribosyltransferase (glutamate-amidating), EC 2.4.2.14
   H2O + L-Glutamine + PRPP => PPi + L-Glutamate + H+ + 5-Phosphoribosylamine  (cytosol)
   Genes: 1423732_._4_._peg_._2319 or 1423732_._4_._peg_._992

9. 5-Phospho-D-ribosylamine:glycine ligase (ADP-forming), EC 6.3.4.13
   ATP + Glycine + 5-Phosphoribosylamine => ADP + Phosphate + H+ + GAR  (cytosol)
   Genes: 1423732_._4_._peg_._2323

10. 10-Formyltetrahydrofolate:5'-phosphoribosylglycinamide formyltransferase, EC 2.1.2.2
   10-Formyltetrahydrofolate + GAR <=> H+ + Tetrahydrofolate + N-Formyl-GAR  (cytosol)
   Genes: 1423732_._4_._peg_._2321 or 1423732_._4_._peg_._2321

11. 10-Formyltetrahydrofolate:5'-phosphoribosyl-5-amino-4-imidazolecarboxamide formyltransferase, EC 2.1.2.3
   10-Formyltetrahydrofolate + AICAR <=> Tetrahydrofolate + FAICAR  (cytosol)
   Genes: 1423732_._4_._peg_._2322 and 1423732_._4_._peg_._2322

12. IMP 1,2-hydrolase (decyclizing), EC 2.1.2.3, 3.5.4.10
   H2O + IMP <=> FAICAR  (cytosol)
   Genes: 1423732_._4_._peg_._2322 and 1423732_._4_._peg_._2322

13. 5'-Phosphoribosylformylglycinamide:L-glutamine amido-ligase (ADP-forming), EC 6.3.5.3
   H2O + ATP + L-Glutamine + N-Formyl-GAR => ADP + Phosphate + L-Glutamate + H+ + 5'-Phosphoribosylformylglycinamidine  (cytosol)
   Genes: 1423732_._4_._peg_._2316 and 1423732_._4_._peg_._2317 and 1423732_._4_._peg_._2318

14. 2-(Formamido)-N1-(5-phosphoribosyl)acetamidine cyclo-ligase (ADP-forming), EC 6.3.3.1
   ATP + 5'-Phosphoribosylformylglycinamidine <=> ADP + Phosphate + H+ + AIR  (cytosol)
   Genes: 1423732_._4_._peg_._2320 or 1423732_._4_._peg_._2320

15. ATP:GDP phosphotransferase, EC 2.7.4.6
   ATP + GDP <=> ADP + GTP  (cytosol)
   Genes: 1423732_._4_._peg_._1844

16. guanosine:phosphate alpha-D-ribosyltransferase, EC 2.4.2.1, 2.4.2.15
   Phosphate + Guanosine <=> Guanine + Ribose 1-phosphate  (cytosol)
   Genes: 1423732_._4_._peg_._1615

17. GMP:diphosphate 5-phospho-alpha-D-ribosyltransferase, EC 2.4.2.22, 2.4.2.7, 2.4.2.8
   PRPP + Guanine => PPi + H+ + GMP  (cytosol)
   Genes: 1423732_._4_._peg_._2149

18. inosine-5'-phosphate:NADP+ oxidoreductase (aminating), EC 1.6.6.8, 1.7.1.7
   NADPH + 2 H+ + GMP => NADP + NH3 + IMP  (cytosol)
   Genes: 1423732_._4_._peg_._2766

19. IMP:L-aspartate ligase (GDP-forming), EC 6.3.4.4
   GTP + L-Aspartate + IMP => Phosphate + GDP + 2 H+ + Adenylosuccinate  (cytosol)
   Genes: 1423732_._4_._peg_._1221

20. N6-(1,2-dicarboxyethyl)AMP AMP-lyase (fumarate-forming), EC 4.3.2.2
   Adenylosuccinate <=> AMP + Fumarate  (cytosol)
   Genes: 1423732_._4_._peg_._1188 or 1423732_._4_._peg_._1188

21. 1-(5'-Phosphoribosyl)-5-amino-4-(N-succinocarboxamide)-imidazole AMP-lyase, EC 4.3.2.2
   SAICAR <=> H+ + Fumarate + AICAR  (cytosol)
   Genes: 1423732_._4_._peg_._1188 or 1423732_._4_._peg_._1188

22. IMP:NAD+ oxidoreductase, EC 1.1.1.205
   H2O + NAD + IMP <=> NADH + H+ + XMP  (cytosol)
   Genes: 1423732_._4_._peg_._2885

23. ATP:GMP phosphotransferase, EC 2.7.4.8
   ATP + H+ + GMP <=> ADP + GDP  (cytosol)
   Genes: 1423732_._4_._peg_._929 or 1423732_._4_._peg_._929

24. Deoxyguanosine:orthophosphate ribosyltransferase, EC 2.4.2.1, 2.4.2.4
   Phosphate + Deoxyguanosine <=> Guanine + deoxyribose-1-phosphate  (cytosol)
   Genes: 1423732_._4_._peg_._1615

25. Guanine aminohydrolase, EC 3.5.4.3
   H2O + H+ + Guanine => NH3 + XAN  (cytosol)
   Genes: 1423732_._4_._peg_._671 or 1423732_._4_._peg_._1460

26. XMP:pyrophosphate phosphoribosyltransferase, EC 2.4.2.22, 2.4.2.8
   PRPP + XAN => PPi + H+ + XMP  (cytosol)
   Genes: 1423732_._4_._peg_._2149 or 1423732_._4_._peg_._1191

27. Xanthosine:orthophosphate ribosyltransferase, EC 2.4.2.-, 2.4.2.1
   Phosphate + Xanthosine <=> XAN + Ribose 1-phosphate  (cytosol)
   Genes: 1423732_._4_._peg_._1615

28. inosine:phosphate alpha-D-ribosyltransferase, EC 2.4.2.1, 2.4.2.15
   Phosphate + Inosine <=> HYXN + Ribose 1-phosphate  (cytosol)
   Genes: 1423732_._4_._peg_._1615

29. IMP:diphosphate phospho-D-ribosyltransferase, EC 2.4.2.8
   PRPP + HYXN => PPi + H+ + IMP  (cytosol)
   Genes: 1423732_._4_._peg_._2149

30. Deoxyinosine:orthophosphate ribosyltransferase, EC 2.4.2.1, 2.4.2.4
   Phosphate + Deoxyinosine <=> HYXN + deoxyribose-1-phosphate  (cytosol)
   Genes: 1423732_._4_._peg_._1615

31. Deoxyadenosine:orthophosphate ribosyltransferase, EC 2.4.2.1
   Phosphate + Deoxyadenosine <=> Adenine + deoxyribose-1-phosphate  (cytosol)
   Genes: 1423732_._4_._peg_._1615

32. AMP:diphosphate phospho-D-ribosyltransferase, EC 2.4.2.7, 2.4.2.8
   PRPP + Adenine => PPi + AMP + H+  (cytosol)
   Genes: 1423732_._4_._peg_._855

33. Adenosine:phosphate alpha-D-ribosyltransferase, EC 2.4.2.1
   Phosphate + Adenosine <=> Adenine + Ribose 1-phosphate  (cytosol)
   Genes: 1423732_._4_._peg_._1615

34. urate-3-ribonucleoside:phosphate D-ribosyltransferase, EC 2.4.2.16
   Phosphate + Urate-3-ribonucleoside <=> Urate + Ribose 1-phosphate  (cytosol)
   Genes: 1423732_._4_._peg_._1461

35. 1-(5-Phosphoribosyl)-5-amino-4-carboxyimidazole:L-aspartate ligase (ADP-forming), EC 6.3.2.6
   ATP + L-Aspartate + 5'-Phosphoribosyl-4-carboxy-5-aminoimidazole => ADP + Phosphate + H+ + SAICAR  (cytosol)
   Genes: 1423732_._4_._peg_._2315 or 1423732_._4_._peg_._2320

36. ATP:IDP phosphotransferase, EC 2.7.4.6
   ATP + IDP <=> ADP + ITP  (cytosol)
   Genes: 1423732_._4_._peg_._1844

37. ADPribose ribophosphohydrolase, EC 3.6.1.-, 3.6.1.13, 3.6.1.21
   H2O + ADPribose => AMP + 2 H+ + ribose-5-phosphate  (cytosol)
   Genes: 1423732_._4_._peg_._377 or 1423732_._4_._peg_._76

38. ATP:deoxyadenosine 5'-phosphotransferase, EC 2.7.1.76
   ATP + Deoxyadenosine <=> ADP + H+ + dAMP  (cytosol)
   Genes: 1423732_._4_._peg_._1672 and 1423732_._4_._peg_._1672

39. ATP:dAMP phosphotransferase, EC 2.7.4.11, 2.7.4.3
   ATP + H+ + dAMP <=> ADP + dADP  (cytosol)
   Genes: 1423732_._4_._peg_._775

40. ATP:dADP phosphotransferase, EC 2.7.4.6
   ATP + dADP <=> ADP + dATP  (cytosol)
   Genes: 1423732_._4_._peg_._1844

41. 2'-Deoxyadenosine 5'-diphosphate:oxidized-thioredoxin 2'-oxidoreductase, EC 1.17.4.1
   ADP + trdrd => H2O + dADP + trdox  (cytosol)
   Genes: 1423732_._4_._peg_._1853 and 1423732_._4_._peg_._43 and 1423732_._4_._peg_._44

42. ATP:GTP 3'-diphosphotransferase, EC 2.7.6.5
   ATP + GTP <=> AMP + 2 H+ + Guanosine 5'-triphosphate,3'-diphosphate  (cytosol)
   Genes: 1423732_._4_._peg_._836 or 1423732_._4_._peg_._1097

43. ATP diphosphate-lyase (cyclizing; 3',5'-cyclic-AMP-forming), EC 4.6.1.1
   ATP => PPi + H+ + cAMP  (cytosol)
   Genes: 1423732_._4_._peg_._1098 or 1423732_._4_._peg_._1098

44. 2',3'-Cyclic AMP 3'-nucleotidohydrolase, EC 3.1.4.16
   H2O + 2',3'-Cyclic AMP => H+ + 3'-AMP  (cytosol)
   Genes: 1423732_._4_._peg_._156

45. 2',3'-Cyclic GMP 3'-nucleotidohydrolase, EC 3.1.4.16
   H2O + 2',3'-Cyclic GMP => H+ + Gp  (cytosol)
   Genes: 1423732_._4_._peg_._156

46. ATP:adenosine 5'-phosphotransferase, EC 2.7.1.20, 2.7.1.74
   ATP + Adenosine <=> ADP + AMP + H+  (cytosol)
   Genes: 1423732_._4_._peg_._2363

47. 2'-Deoxyguanosine 5'-diphosphate:oxidized-thioredoxin 2'-oxidoreductase, EC 1.17.4.1
   GDP + trdrd => H2O + dGDP + trdox  (cytosol)
   Genes: 1423732_._4_._peg_._1853 and 1423732_._4_._peg_._43 and 1423732_._4_._peg_._44

48. 5-Hydroxyisourate amidohydrolase, EC 3.5.2.17
   H2O + 5-Hydroxyisourate => H+ + 5-Hydroxy-2-oxo-4-ureido-2,5-dihydro-1H-imidazole-5-carboxylate  (cytosol)
   Genes: 1423732_._4_._peg_._59

49. rxn04457
   5-Hydroxy-2-oxo-4-ureido-2,5-dihydro-1H-imidazole-5-carboxylate => CO2 + (R)-Allantoin  (cytosol)

50. Deoxyadenosine aminohydrolase, EC 3.5.4.4
   H2O + H+ + Deoxyadenosine => NH3 + Deoxyinosine  (cytosol)
   Genes: 1423732_._4_._peg_._1460

51. Adenosine aminohydrolase, EC 3.5.4.4
   H2O + H+ + Adenosine => NH3 + Inosine  (cytosol)
   Genes: 1423732_._4_._peg_._1460

52. 2'-Deoxyadenosine 5'-triphosphate:oxydized-thioredoxin 2'-oxidoreductase, EC 1.17.4.2
   ATP + trdrd => H2O + dATP + trdox  (cytosol)
   Genes: 1423732_._4_._peg_._1230

Subsystem: Purine metabolism